One subsystem of SRR22360836_bin.1 (ParkinsonLab/Chicken_microbiome), a genome-scale metabolic model of an organism or community that the file does not name: 8 reactions and 1 gene.

- H2O + Acetamide → NH3 + Acetate in the cytosol. Acetamide amidohydrolase (EC 3.5.1.4), encoded by k141_118861_2086_3537.
- H2O + H+ + 2-Phenylacetamide → NH3 + PACT in the cytosol. 2-phenylacetamide amidohydrolase (EC 3.5.1.4), encoded by k141_118861_2086_3537.
- H2O + Indole-3-acetamide → NH3 + Indoleacetate in the cytosol. Indole-3-acetamide amidohydrolase (EC 3.5.1.4), encoded by k141_118861_2086_3537.
- H2O + 4-Guanidinobutanamide → NH3 + 4-Guanidinobutanoate in the cytosol. 4-Guanidinobutanamide amidohydrolase (EC 3.5.1.4), encoded by k141_118861_2086_3537.
- H2O + Acrylamide → NH3 + Acrylate in the cytosol. AMID5 (EC 3.5.1.4), encoded by k141_118861_2086_3537.
- H2O + Benzamide → NH3 + Benzoate in the cytosol. Acylamide aminohydrolase (EC 3.5.1.4), encoded by k141_118861_2086_3537.
- H2O + Monocarboxylic acid amide → NH3 + Carboxylic acid in the cytosol. Monocarboxylic acid amide amidohydrolase (EC 3.5.1.4), encoded by k141_118861_2086_3537.
- H2O + Nicotinamide → NH3 + Niacin in the cytosol. Nicotinamidase (EC 3.5.1.4), encoded by k141_118861_2086_3537.

Subsystem: indole-3-acetate biosynthesis IV (bacteria)